One subsystem of 978 (emmaatlls/git_repository_emma), a genome-scale metabolic model of an organism or community that the file does not name: 15 reactions and 16 genes.
The model file names no subsystems; reactions are grouped by the subsystem or pathway that their identifiers have in BiGG, VMH, KEGG or MetaCyc, so a group may be only a fragment of its pathway.

reaction | equation | compartment | EC | gene rule | PMID
Phosphoribosylpyrophosphate synthetase | ATP + Alpha-D-Ribose 5-phosphate <-> AMP + H+ + 5-Phospho-alpha-D-ribose 1-diphosphate | cytosol | 2.7.6.1 | JMOCGI_03831 | -
ATP phosphoribosyltransferase | ATP + 5-Phospho-alpha-D-ribose 1-diphosphate -> Diphosphate + 1-(5-Phosphoribosyl)-ATP | cytosol | 2.4.2.17 | JMOCGI_04967 | -
Phosphoribosyl-ATP pyrophosphatase | H2O + 1-(5-Phosphoribosyl)-ATP -> H+ + Diphosphate + 1-(5-Phosphoribosyl)-AMP | cytosol | 3.6.1.31 | JMOCGI_04966 | -
Phosphoribosyl-AMP cyclohydrolase | H2O + 1-(5-Phosphoribosyl)-AMP -> 1-(5-Phosphoribosyl)-5-[(5-phosphoribosylamino)methylideneamino]imidazole-4-carboxamide | cytosol | 3.5.4.19 | JMOCGI_04657 | -
1-(5-phosphoribosyl)-5-[(5-phosphoribosylamino)methylideneamino)imidazole-4-carboxamide isomerase | 1-(5-Phosphoribosyl)-5-[(5-phosphoribosylamino)methylideneamino]imidazole-4-carboxamide <-> 5-[(5-phospho-1-deoxyribulos-1-ylamino)methylideneamino]-1-(5-phosphoribosyl)imidazole-4-carboxamide | cytosol | 5.3.1.16 | JMOCGI_04645 | -
Imidazole-glycerol-3-phosphate synthase | L-Glutamine + 5-[(5-phospho-1-deoxyribulos-1-ylamino)methylideneamino]-1-(5-phosphoribosyl)imidazole-4-carboxamide -> 5-Amino-1-(5-Phospho-D-ribosyl)imidazole-4-carboxamide + D-erythro-1-(Imidazol-4-yl)glycerol 3-phosphate + L-Glutamate + H+ | cytosol | 2.4.2.-, 4.1.3.- | JMOCGI_04643 and JMOCGI_04646 | -
Imidazoleglycerol-phosphate dehydratase | D-erythro-1-(Imidazol-4-yl)glycerol 3-phosphate -> H2O + 3-(Imidazol-4-yl)-2-oxopropyl phosphate | cytosol | 4.2.1.19 | JMOCGI_04642 | -
Histidinol-phosphate transaminase | L-Glutamate + 3-(Imidazol-4-yl)-2-oxopropyl phosphate -> 2-Oxoglutarate + L-Histidinol phosphate | cytosol | 2.6.1.9 | JMOCGI_02407 or JMOCGI_04641 | -
Histidinol-phosphatase | H2O + L-Histidinol phosphate -> L-Histidinol + Phosphate | cytosol | 3.1.3.15 | JMOCGI_00456 or JMOCGI_04642 | -
Histidinol dehydrogenase | H2O + L-Histidinol + 2 NAD+ -> 3 H+ + L-Histidine + 2 NADH | cytosol | 1.1.1.23 | JMOCGI_04640 | -
Histidase r | L-Histidine -> Ammonium + Urocanate | cytosol | 4.3.1.3 | JMOCGI_02269 | -
Urocanase | H2O + Urocanate -> 4-Imidazolone-5-propanoate | cytosol | 4.2.1.49 | JMOCGI_02268 | -
Imidazolonepropionase | 4-Imidazolone-5-propanoate + H2O -> N-Formimidoyl-L-glutamate | cytosol | 3.5.2.7 | JMOCGI_02252 | -
N formimino L glutamate inimohydrolase | N-Formimidoyl-L-glutamate + H2O + H+ -> N-Formyl-L-glutamate + Ammonium | cytosol | - | JMOCGI_02253 | -
N-Formyl-L-glutamate amidohydrolase | N-Formyl-L-glutamate + H2O -> Formate + L-Glutamate + H+ | cytosol | 3.5.1.68 | - | -

Subsystem: Histidine metabolism